One subsystem of AGORA2 Helicobacter pylori HLJHP256, a genome-scale metabolic model of Helicobacter pylori HLJHP256, version 2.01: 7 reactions and 7 genes.
Reactions are grouped by the subsystem they have in other AGORA2 strains.

- ADP [cytoplasm] + 4 H+ [periplasm] + phosphate [cytoplasm] => ATP [cytoplasm] + H2O [cytoplasm] + 3 H+ [cytoplasm]. ATP synthase (four protons for one ATP), periplasmatic, no gene assigned.
- 2 Ferrocytochrome C + 2 H+ + 0.5 O2 => 2 Ferricytochrome c + H2O in the cytoplasm. cytochrome-c oxidase (2 protons) (EC 1.9.3.1), encoded by B441_RS0102820 or B441_RS0102825 or B441_RS0102830 or B441_RS0102835.
- 4 H+ [cytoplasm] + Menaquinol 8 [cytoplasm] + 0.5 O2 [cytoplasm] => H2O [cytoplasm] + 4 H+ [periplasm] + Menaquinone 8 [cytoplasm]. Cytochrome oxidase, proton pump (Menaquinol), periplasmatic, no gene assigned.
- 2 Fe2+ + H+ + NAD+ <=> 2 Fe3+ + NADH in the cytoplasm. Fe2 NAD oxidoreductase, encoded by B441_RS0102325.
- H+ + NADH + Riboflavin => NAD+ + Reduced riboflavin in the cytoplasm. flavin reductase (NAD) (EC 1.5.1.36, 1.5.1.41), encoded by B441_RS0100720.
- 4.5 H+ [cytoplasm] + NADH [cytoplasm] + Ubiquinone-8 [cytoplasm] => 3.5 H+ [periplasm] + NAD+ [cytoplasm] + Ubiquinol-8 [cytoplasm]. NADH dehydrogenase (ubiquinone-8 & 3.5 protons), periplasmatic, no gene assigned.
- Glycerol 3-phosphate + Chinone <=> Dihydroxyacetone phosphate + Hydroquinone in the cytoplasm. sn-glycerol 3-phosphate:quinone oxidoreductase, encoded by WP_017282033.1.

Subsystem: Respiration